Terpenoid backbone biosynthesis in an organism or community that the file does not name
Subsystem of SRR9206447.asm1 (Gibbons-Lab/2021_microbiome_course_data), a genome-scale metabolic model of an organism or community that the file does not name. It holds 3 reactions and 3 genes.
The model file names no subsystems; reactions are grouped by the subsystem or pathway that their identifiers have in BiGG, VMH, KEGG or MetaCyc, so a group may be only a fragment of its pathway.

- Geranylgeranyl diphosphate + Isopentenyl diphosphate -> All trans Pentaprenyl diphosphate + Diphosphate in the cytosol. Geranylgeranyltranstransferase (EC 2.5.1.81), encoded by k141_123_225 or k141_45_6. Rhea 25694, 25695; KEGG R07475; MetaNetX MNXR100137.
- Isopentenyl diphosphate + All trans Pentaprenyl diphosphate -> All trans Hexaprenyl diphosphate + Diphosphate in the cytosol. Trans pentaprenyltranstransferase (EC 2.5.1.-), encoded by k141_45_6. Rhea 22632, 22633; KEGG R05613; MetaNetX MNXR103150.
- 2-C-methyl-D-erythritol 2,4-cyclodiphosphate + NADPH -> 1-hydroxy-2-methyl-2-(E)-butenyl 4-diphosphate + H2O + NADP+ in the cytosol. 2C-methyl-D-erythritol 2,4 cyclodiphosphate dehydratase, encoded by k141_16_2. MetaNetX MNXR101451.